Sco (Streptomyces_coelicolor-GEM): Undecylprodigiosin Biosynthesis
Organism: Streptomyces coelicolor A3(2)
42 reactions and 22 genes.

1. L-prolyladenylate synthase
   H+ + ATP + L-Proline -> Diphosphate + L-prolyl-AMP  (cytoplasm)
   Genes: SCO5891

2. L-prolyladenylate-PCP transaminoacylase
   peptidyl carrier protein (redO) + L-prolyl-AMP -> H+ + AMP + L-prolyl-[peptidyl carrier protein] (redO)  (cytoplasm)
   Genes: SCO5889

3. L-prolyl-RedO oxidase
   2 FAD + L-prolyl-[peptidyl carrier protein] (redO) -> H+ + 2 FADH2 + L-pyrrolyl-[peptidyl carrier protein] (redO)  (cytoplasm)
   Genes: SCO5879

4. pyrrole-2-carboxyl intermediate transferase
   L-pyrrolyl-[peptidyl carrier protein] (redO) + redX-ketoacyl synthases domain -> peptidyl carrier protein (redO) + L-pyrrolyl-redX-ketoacyl synthases domain  (cytoplasm)
   Genes: SCO5878

5. beta-keto-beta-pyrrolyl-propanoyl-[acyl-carrier-protein] synthase
   H+ + L-pyrrolyl-redX-ketoacyl synthases domain + Malonyl-[acyl-carrier protein] (specific to RED(redN)) -> CO2 + redX-ketoacyl synthases domain + beta-keto-beta-pyrrolyl-propanoyl-[acyl-carrier-protein] (redN)  (cytoplasm)
   Genes: SCO5878 and SCO5890

6. L-serine acyltransferase/alpha-oxoamine synthase
   L-Serine + beta-keto-beta-pyrrolyl-propanoyl-[acyl-carrier-protein] (redN) -> H2O + CO2 + acyl carrier protein (specific to RED(redN)) + 4-hydroxy-2,2'-bipyrrole-5-methanol  (cytoplasm)
   Genes: SCO5890

7. Malonyl-CoA-ACP transacylase (undecylprodigiosin ACP (redN)), EC 2.3.1.39
   Malonyl-CoA + acyl carrier protein (specific to RED(redN)) <-> CoA + Malonyl-[acyl-carrier protein] (specific to RED(redN))  (cytoplasm)
   Genes: SCO2387 and SCO5890

8. 4-hydroxy-2,2'-bipyrrole-5-methanol methyltransferase
   S-Adenosyl-L-methionine + 4-hydroxy-2,2'-bipyrrole-5-methanol -> H+ + S-Adenosyl-L-homocysteine + 4-methoxy-2,2'-bipyrrole-5-methanol  (cytoplasm)
   Genes: SCO5895

9. 4-methoxy-2,2'-bipyrrole-5-methanol dehydrogenase
   NAD+ + 4-methoxy-2,2'-bipyrrole-5-methanol -> H+ + NADH + 4-methoxy-2,2'-bipyrrole-5-carboxaldehyde  (cytoplasm)

10. undecylprodigiosin synthase
   H2O + ATP + 2-undecylpyrrole + 4-methoxy-2,2'-bipyrrole-5-carboxaldehyde -> 2 H+ + AMP + 2 Phosphate + undecylprodigiosin  (cytoplasm)
   Genes: SCO5896

11. Malonyl-CoA-ACP transacylase (undecylprodigiosin ACP (redQ)), EC 2.3.1.39
   Malonyl-CoA + acyl carrier protein (specific to RED(redQ)) <-> CoA + Malonyl-[acyl-carrier protein] (specific to RED(redQ))  (cytoplasm)
   Genes: SCO2387 and SCO5887

12. 3-oxoacyl-[acyl-carrier-protein] synthase (n-C8:0), EC 2.3.1.41
   H+ + Malonyl-[acyl-carrier protein] (specific to RED(redQ)) + Hexanoyl-ACP (n-C6:0ACP) -> CO2 + acyl carrier protein (specific to RED(redQ)) + 3-Oxooctanoyl-[acyl-carrier protein]  (cytoplasm)
   Genes: SCO5886

13. 3-oxoacyl-[acyl-carrier-protein] reductase (n-C8:0), EC 1.1.1.100
   NADPH + H+ + 3-Oxooctanoyl-[acyl-carrier protein] <-> NADP+ + (R)-3-Hydroxyoctanoyl-[acyl-carrier protein]  (cytoplasm)
   Genes: SCO1815 or SCO1345 or SCO1346 or SCO4501 or SCO1831 or SCO4681 or SCO0330

14. 3-hydroxyacyl-[acyl-carrier-protein] dehydratase (n-C8:0), EC 4.2.1.58
   (R)-3-Hydroxyoctanoyl-[acyl-carrier protein] -> H2O + trans-Oct-2-enoyl-[acyl-carrier protein]  (cytoplasm)

15. enoyl-[acyl-carrier-protein] reductase (NADH) (n-C8:0), EC 1.3.1.9
   H+ + NADH + trans-Oct-2-enoyl-[acyl-carrier protein] -> NAD+ + Octanoyl-ACP (n-C8:0ACP)  (cytoplasm)
   Genes: SCO1814

16. 3-oxoacyl-[acyl-carrier-protein] synthase (n-C10:0), EC 2.3.1.41
   H+ + Malonyl-[acyl-carrier protein] (specific to RED(redQ)) + Octanoyl-ACP (n-C8:0ACP) -> CO2 + acyl carrier protein (specific to RED(redQ)) + 3-Oxodecanoyl-[acyl-carrier protein]  (cytoplasm)
   Genes: SCO5886

17. 3-oxoacyl-[acyl-carrier-protein] reductase (n-C10:0), EC 1.1.1.100
   NADPH + H+ + 3-Oxodecanoyl-[acyl-carrier protein] <-> NADP+ + (R)-3-Hydroxydecanoyl-[acyl-carrier protein]  (cytoplasm)
   Genes: SCO1815 or SCO1345 or SCO1346 or SCO4501 or SCO1831 or SCO4681 or SCO0330

18. 3-hydroxyacyl-[acyl-carrier-protein] dehydratase (n-C10:0), EC 4.2.1.58
   (R)-3-Hydroxydecanoyl-[acyl-carrier protein] -> H2O + trans-Dec-2-enoyl-[acyl-carrier protein]  (cytoplasm)

19. enoyl-[acyl-carrier-protein] reductase (NADH) (n-C10:0), EC 1.3.1.9
   H+ + NADH + trans-Dec-2-enoyl-[acyl-carrier protein] -> NAD+ + Decanoyl-ACP (n-C10:0ACP)  (cytoplasm)
   Genes: SCO1814

20. 3-oxoacyl-[acyl-carrier-protein] synthase (n-C12:0), EC 2.3.1.41
   H+ + Malonyl-[acyl-carrier protein] (specific to RED(redQ)) + Decanoyl-ACP (n-C10:0ACP) -> CO2 + acyl carrier protein (specific to RED(redQ)) + 3-Oxododecanoyl-[acyl-carrier protein]  (cytoplasm)
   Genes: SCO5886

21. 3-oxoacyl-[acyl-carrier-protein] reductase (n-C12:0), EC 1.1.1.100
   NADPH + H+ + 3-Oxododecanoyl-[acyl-carrier protein] <-> NADP+ + (R)-3-Hydroxydodecanoyl-[acyl-carrier protein]  (cytoplasm)
   Genes: SCO1815 or SCO1345 or SCO1346 or SCO4501 or SCO1831 or SCO4681 or SCO0330

22. 3-hydroxyacyl-[acyl-carrier-protein] dehydratase (n-C12:0), EC 4.2.1.58
   (R)-3-Hydroxydodecanoyl-[acyl-carrier protein] -> H2O + trans-Dodec-2-enoyl-[acyl-carrier protein]  (cytoplasm)

23. enoyl-[acyl-carrier-protein] reductase (NADH) (n-C12:0), EC 1.3.1.9
   H+ + NADH + trans-Dodec-2-enoyl-[acyl-carrier protein] -> NAD+ + Dodecanoyl-ACP (n-C12:0ACP) (redQ)  (cytoplasm)
   Genes: SCO1814

24. dodecanoyl-redQ thioesterase
   H2O + Dodecanoyl-ACP (n-C12:0ACP) (redQ) -> H+ + Dodecanoate (n-C12:0) + acyl carrier protein (specific to RED(redQ))  (cytoplasm)
   Genes: SCO5894

25. acyl-[acyl-carrier-protein] synthetase  (n-C12:0), EC 6.2.1.20
   ATP + Dodecanoate (n-C12:0) + acyl carrier protein (specific to RED(redL)) -> AMP + Diphosphate + Dodecanoyl-ACP (n-C12:0ACP) (redL)  (cytoplasm)
   Genes: SCO5892

26. 3-oxoacyl-[acyl-carrier-protein] synthase (n-C14:0), EC 2.3.1.41
   Malonyl-CoA + H+ + Dodecanoyl-ACP (n-C12:0ACP) (redL) -> CoA + CO2 + 3-Oxotetradecanoyl-[acyl-carrier protein]  (cytoplasm)
   Genes: SCO5892

27. glycine acyltransferase/alpha-oxoamine synthase
   Glycine + 3-Oxotetradecanoyl-[acyl-carrier protein] -> H2O + CO2 + acyl carrier protein (specific to RED(redL)) + 2-undecyl-4-pyrrolinone  (cytoplasm)
   Genes: SCO5892

28. dodecanoyl imtermediate transferase
   acyl carrier protein (specific to RED(redL)) + Dodecanoyl-ACP (n-C12:0ACP) (redQ) -> acyl carrier protein (specific to RED(redQ)) + Dodecanoyl-ACP (n-C12:0ACP) (redL)  (cytoplasm)
   Genes: SCO5892

29. 2-undecyl-4-pyrrolinone reductase/dehydratase
   H+ + NADH + 2-undecyl-4-pyrrolinone -> H2O + NAD+ + 2-undecylpyrrole  (cytoplasm)
   Genes: SCO5893

30. enoyl-[acyl-carrier-protein] reductase (NADPH) (n-C12:0), EC 1.3.1.10
   NADPH + H+ + trans-Dodec-2-enoyl-[acyl-carrier protein] -> NADP+ + Dodecanoyl-ACP (n-C12:0ACP) (redQ)  (cytoplasm)
   Genes: SCO1814

31. enoyl-[acyl-carrier-protein] reductase (NADPH) (n-C10:0), EC 1.3.1.10
   NADPH + H+ + trans-Dec-2-enoyl-[acyl-carrier protein] -> NADP+ + Decanoyl-ACP (n-C10:0ACP)  (cytoplasm)
   Genes: SCO1814

32. enoyl-[acyl-carrier-protein] reductase (NADPH) (n-C8:0), EC 1.3.1.10
   NADPH + H+ + trans-Oct-2-enoyl-[acyl-carrier protein] -> NADP+ + Octanoyl-ACP (n-C8:0ACP)  (cytoplasm)
   Genes: SCO1814

33. beta-ketoacyl-ACP synthase (2) (undecylprodigiosin ACP)
   H+ + Acetyl-CoA + Malonyl-[acyl-carrier protein] (specific to RED(redQ)) -> CoA + CO2 + Acetoacetyl-ACP (specific to RED(redQ))  (cytoplasm)
   Genes: SCO5888 and SCO5887

34. 3-oxoacyl-[acyl-carrier-protein] reductase (n-C4:0), EC 1.1.1.100
   NADPH + H+ + Acetoacetyl-ACP (specific to RED(redQ)) <-> NADP+ + (3R)-3-Hydroxyacyl-[acyl-carrier protein]  (cytoplasm)
   Genes: SCO1815 or SCO1345 or SCO1346 or SCO4501 or SCO1831 or SCO4681 or SCO0330

35. 3-hydroxyacyl-[acyl-carrier-protein] dehydratase (n-C4:0), EC 4.2.1.58
   (3R)-3-Hydroxyacyl-[acyl-carrier protein] -> H2O + But-2-enoyl-[acyl-carrier protein]  (cytoplasm)

36. enoyl-[acyl-carrier-protein] reductase (NADH) (n-C4:0), EC 1.3.1.9
   H+ + NADH + But-2-enoyl-[acyl-carrier protein] -> NAD+ + Butyryl-ACP (n-C4:0ACP)  (cytoplasm)
   Genes: SCO1814

37. 3-oxoacyl-[acyl-carrier-protein] synthase (n-C6:0), EC 2.3.1.41
   H+ + Malonyl-[acyl-carrier protein] (specific to RED(redQ)) + Butyryl-ACP (n-C4:0ACP) -> CO2 + acyl carrier protein (specific to RED(redQ)) + 3-Oxohexanoyl-[acyl-carrier protein]  (cytoplasm)
   Genes: SCO5886

38. 3-oxoacyl-[acyl-carrier-protein] reductase (n-C6:0), EC 1.1.1.100
   NADPH + H+ + 3-Oxohexanoyl-[acyl-carrier protein] <-> NADP+ + (R)-3-Hydroxyhexanoyl-[acyl-carrier protein]  (cytoplasm)
   Genes: SCO1815 or SCO1345 or SCO1346 or SCO4501 or SCO1831 or SCO4681 or SCO0330

39. 3-hydroxyacyl-[acyl-carrier-protein] dehydratase (n-C6:0), EC 4.2.1.58
   (R)-3-Hydroxyhexanoyl-[acyl-carrier protein] -> H2O + trans-Hex-2-enoyl-[acyl-carrier protein]  (cytoplasm)

40. enoyl-[acyl-carrier-protein] reductase (NADH) (n-C6:0), EC 1.3.1.9
   H+ + NADH + trans-Hex-2-enoyl-[acyl-carrier protein] -> NAD+ + Hexanoyl-ACP (n-C6:0ACP)  (cytoplasm)
   Genes: SCO1814

41. enoyl-[acyl-carrier-protein] reductase (NADPH) (n-C6:0), EC 1.3.1.10
   NADPH + H+ + trans-Hex-2-enoyl-[acyl-carrier protein] -> NADP+ + Hexanoyl-ACP (n-C6:0ACP)  (cytoplasm)
   Genes: SCO1814

42. enoyl-[acyl-carrier-protein] reductase (NADPH) (n-C4:0), EC 1.3.1.10
   NADPH + H+ + But-2-enoyl-[acyl-carrier protein] -> NADP+ + Butyryl-ACP (n-C4:0ACP)  (cytoplasm)
   Genes: SCO1814